One subsystem of D2R18 (sirno/niche_expansion_data), a genome-scale metabolic model of an organism or community that the file does not name: 9 reactions and 9 genes.
The model file names no subsystems; reactions are grouped by the subsystem or pathway that their identifiers have in BiGG, VMH, KEGG or MetaCyc, so a group may be only a fragment of its pathway.

1. Aldehyde dehydrogenase  propanal  NAD
   H2O + Nicotinamide adenine dinucleotide + Propanal => 2 H+ + Nicotinamide adenine dinucleotide - reduced + Propionate (n-C3:0)  (cytosol)
   Genes: SEED_fig_6666666_289147_peg_3356

2. Aldehyde dehydrogenase  aminoacetaldehyde  NAD
   H2O + Nicotinamide adenine dinucleotide + Aminoacetaldehyde => Glycine + H+ + Nicotinamide adenine dinucleotide - reduced  (cytosol)
   Genes: SEED_fig_6666666_289147_peg_3356

3. Aldehyde dehydrogenase  hexanal  NAD, EC 1.2.1.3, 1.2.1.36, 1.2.1.48
   H2O + Nicotinamide adenine dinucleotide + Hexanal => 2 H+ + Hexanoate (n-C6:0) + Nicotinamide adenine dinucleotide - reduced  (cytosol)
   Genes: SEED_fig_6666666_289147_peg_3356

4. FORAMD, EC 3.5.1.49
   H2O + Formamide => Formate + Ammonium  (cytosol)
   Genes: SEED_fig_6666666_289147_peg_1411

5. Galactarate dehydratase, EC 4.2.1.42
   D Galactarate => H2O + 5 Dehydro 4 deoxy D glucarate  (cytosol)
   Genes: SEED_fig_6666666_289147_peg_112

6. 5 dehydro 4 deoxyglucarate aldolase, EC 4.1.2.20
   5 Dehydro 4 deoxy D glucarate => Pyruvate + 2 Hydroxy 3 oxopropanoate  (cytosol)

7. 2 hydroxy 3 oxopropionate reductase  NAD, EC 1.1.1, 1.1.1.60
   (R)-Glycerate + Nicotinamide adenine dinucleotide <=> H+ + Nicotinamide adenine dinucleotide - reduced + 2 Hydroxy 3 oxopropanoate  (cytosol)
   Genes: SEED_fig_6666666_289147_peg_2814

8. Inositol catabolic reactions  lumped
   ATP + 2-Inosose => ADP + Dihydroxyacetone phosphate + 2 H+ + Malonate semialdehyde  (cytosol)
   Genes: SEED_fig_6666666_289147_peg_2832 and SEED_fig_6666666_289147_peg_2833 and SEED_fig_6666666_289147_peg_2834 and SEED_fig_6666666_289147_peg_2835

9. Maltodextrin glucosidase  dextrin
   2 H2O + Dextrin => 2 D-Glucose  (cytosol)
   Genes: SEED_fig_6666666_289147_peg_474

Genes: SEED_fig_6666666_289147_peg_3356, SEED_fig_6666666_289147_peg_1411, SEED_fig_6666666_289147_peg_112, SEED_fig_6666666_289147_peg_2814, SEED_fig_6666666_289147_peg_2832, SEED_fig_6666666_289147_peg_2833, SEED_fig_6666666_289147_peg_2834, SEED_fig_6666666_289147_peg_2835, SEED_fig_6666666_289147_peg_474

Subsystem: Carbohydrates and related molecules